Generated by homology with MetaCyc database (JunGeng/Microbiota-D3): sucrose degradation IV (sucrose phosphorylase)
Organism: Coprobacillus cateniformis
3 reactions and 4 genes.

1. fructokinase;ATP:D-fructose 6-phosphotransferase;manno(fructo)kinase (FRUCTOKINASE-RXN), EC 2.7.1.4
   ATP + beta-D-fructofuranose -> ADP + beta-D-fructofuranose 6-phosphate + H+  (system)
   Genes: HMPREF0273_RS0114715
   Rhea 16126; KEGG R00760

2. phosphohexose isomerase;phosphoglucose isomerase;glucose-6-phosphate isomerase;Glucose-6-phosphate isomerase;glucose 6-phosphate isomerase (PGLUCISOM-RXN), EC 5.3.1.9
   D-glucose-6-phosphate <-> beta-D-fructofuranose 6-phosphate  (system)
   Genes: HMPREF0273_RS0113305 or WP_054325396.1
   Rhea 11819; KEGG R00771

3. phosphoglucomutase;alpha-phosphoglucomutase (PHOSPHOGLUCMUT-RXN), EC 5.4.2.2
   alpha-D-glucopyranose 1-phosphate <-> D-glucose-6-phosphate  (system)
   Genes: WP_117768927.1
   Rhea 23539; KEGG R00959

Genes: HMPREF0273_RS0114715, WP_117768927.1, HMPREF0273_RS0113305, WP_054325396.1